Cardiolipin Biosynthesis CL(15:0/16:0/24:0/a-25:0) (SMP0204786)

Organism: Homo sapiens
Category: Metabolite Pathway / Metabolic

Summary:
Cardiolipin (CL) is an important component of the inner mitochondrial membrane where it constitutes about 20% of the total lipid composition. It is essential for the optimal function of numerous enzymes that are involved in mitochondrial energy metabolism (Wikipedia). Cardiolipin biosynthesis occurs mainly in the mitochondria, but there also exists an alternative synthesis route for CDP-diacylglycerol that takes place in the endoplasmic reticulum. This second route may supplement this pathway. All membrane-localized enzymes are coloured dark green in the image. First, dihydroxyacetone phosphate (or glycerone phosphate) from glycolysis is used by the cytosolic enzyme glycerol-3-phosphate dehydrogenase [NAD(+)] to synthesize sn-glycerol 3-phosphate. Second, the mitochondrial outer membrane enzyme glycerol-3-phosphate acyltransferase esterifies an acyl-group to the sn-1 position of sn-glycerol 3-phosphate to form 1-acyl-sn-glycerol 3-phosphate (lysophosphatidic acid or LPA). Third, the enzyme 1-acyl-sn-glycerol-3-phosphate acyltransferase converts LPA into phosphatidic acid (PA or 1,2-diacyl-sn-glycerol 3-phosphate) by esterifying an acyl-group to the sn-2 position of the glycerol backbone. PA is then transferred to the inner mitochondrial membrane to continue cardiolipin synthesis. Fourth, magnesium-dependent phosphatidate cytidylyltransferase catalyzes the conversion of PA into CDP-diacylglycerol. Fifth, CDP-diacylglycerol--glycerol-3-phosphate 3-phosphatidyltransferase synthesizes phosphatidylglycerophosphate (PGP). Sixth, phosphatidylglycerophosphatase and protein-tyrosine phosphatase dephosphorylates PGP to form phosphatidylglycerol (PG). Last, cardiolipin synthase catalyzes the synthesis of cardiolipin by transferring a phosphatidyl group from a second CDP-diacylglycerol to PG. It requires a divalent metal cation cofactor.

References:
PMID 16678169, PMID 21173190, PMID 22409430, PMID 16460752, PMID 24549054, PMID 7772607, PMID 14702039, PMID 17974005